Sphingolipid metabolism in Lactiplantibacillus plantarum WCFS1
Subsystem of Lactobacillus_SEED_model (zimmmermann-kogadeeva-group/GEMsembler), a genome-scale metabolic model of Lactiplantibacillus plantarum WCFS1. It holds 8 reactions and 5 genes.
The model file names no subsystems; reactions are grouped by the subsystem or pathway that their identifiers have in BiGG, VMH, KEGG or MetaCyc, so a group may be only a fragment of its pathway.

reaction | equation | compartment | EC | gene rule | PMID
beta-D-Galactosyl-1,4-beta-D-glucosylceramide galactohydrolase | H2O + LacCer ⇌ Galactose + Glucocerebroside | cytosol_0 | 3.2.1.23 | lp_3469 | -
beta-D-Galactosyl-1,4-beta-D-glucosylceramide galactohydrolase | H2O + LacCer ⇌ beta D-Galactose + Glucocerebroside | cytosol_0 | 3.2.1.23 | lp_3469 | -
Acylneuraminyl hydrolase | Neu5Ac + Cerebroside ⇌ H2O + GM4 | cytosol_0 | 3.2.1.18 | lp_3629 | -
CDPcholine:sphingosine cholinephosphotransferase | CDPcholine + Sphingoid ⇌ CMP + H+ + Sphingosyl-phosphocholine | cytosol_0 | 2.7.8.10 | lp_1819 | -
Acyl-CoA:sphingosine N-acyltransferase | Sphingosyl-phosphocholine + Acyl-CoA ⇌ CoA + 2 H+ + Sphingomyelin | cytosol_0 | 2.3.1.24 | lp_1787 | -
Sphingomyelin cholinephosphohydrolase | H2O + Sphingomyelin ⇌ H+ + Ceramide + Phosphocholine | cytosol_0 | 3.1.4.12 | lp_3400 | -
Acyl-CoA:sphingosine N-acyltransferase | Sphingoid + Acyl-CoA ⇌ CoA + 2 H+ + Ceramide | cytosol_0 | 2.3.1.24 | lp_1787 | -
acyl-CoA:sphingosine N-acyltransferase | Sphinganine + Acyl-CoA ⇌ CoA + 2 H+ + Dihydroceramide | cytosol_0 | 2.3.1.24 | lp_1787 | -

Genes: lp_3469, lp_3400, lp_3629, lp_1819, lp_1787